Photosynthesis in an organism or community that the file does not name
Subsystem of ModelinRefCondition_adcobhex_c (bgoli/cbmpy-dev), a genome-scale metabolic model of an organism or community that the file does not name. It holds 11 reactions.
The model file names no subsystems; reactions are grouped by the subsystem or pathway that their identifiers have in BiGG, VMH, KEGG or MetaCyc, so a group may be only a fragment of its pathway.

- H+ + 0.5 O2 + NADPH -> H2O + NADP+ in the cytosol. Mehler reaction (EC 1.6.3.2), no gene assigned.
- 2 Ferrocytochrome c6 [thylakoid lumen] + 2 Oxidized ferredoxin [cytosol] + 2 Photon [cytosol] -> 2 Ferricytochrome c6 [thylakoid lumen] + 2 Reduced ferredoxin [cytosol]. photosystem I (ferrocytochrome), no gene assigned.
- H+ + NADP+ + 2 Reduced ferredoxin <-> NADPH + 2 Oxidized ferredoxin in the cytosol. ferredoxin---NADP+ reductase (EC 1.18.1.2), no gene assigned.
- 2 Plastocyanin(Cu+) [thylakoid lumen] + 2 Oxidized ferredoxin [cytosol] + 2 Photon [cytosol] -> 2 Plastocyanin(Cu2+) [thylakoid lumen] + 2 Reduced ferredoxin [cytosol]. photosystem I (plastocyanin), no gene assigned.
- 2 H+ [cytosol] + Plastoquinone [thylakoid lumen] + 2 Reduced ferredoxin [cytosol] -> Plastoquinol [thylakoid lumen] + 2 Oxidized ferredoxin [cytosol]. Cyclic Electron Flow, no gene assigned.
- Plastoquinol + 0.5 O2 -> Plastoquinone + H2O in the thylakoid lumen. cytochrome oxidase bd (plastocianine-8_ 2 protons) (lumen), no gene assigned.
- 2 H+ [cytosol] + Plastoquinone [thylakoid lumen] + H2O [thylakoid lumen] + 2 Photon [cytosol] -> 2 H+ [thylakoid lumen] + Plastoquinol [thylakoid lumen] + 0.5 O2 [thylakoid lumen]. photosystem II, no gene assigned.
- 2 H+ [cytosol] + Plastoquinol [thylakoid lumen] + 2 Plastocyanin(Cu2+) [thylakoid lumen] -> 4 H+ [thylakoid lumen] + Plastoquinone [thylakoid lumen] + 2 Plastocyanin(Cu+) [thylakoid lumen]. cytochrome b6/f complex, no gene assigned.
- 4 H+ [cytosol] + 2 Plastocyanin(Cu+) [thylakoid lumen] + 0.5 O2 [thylakoid lumen] -> 2 H+ [thylakoid lumen] + 2 Plastocyanin(Cu2+) [thylakoid lumen] + H2O [thylakoid lumen]. cytochrome c oxidase, synechocystis (2 protons), no gene assigned.
- 2 H+ [cytosol] + 2 Ferricytochrome c6 [thylakoid lumen] + Plastoquinol [thylakoid lumen] -> 4 H+ [thylakoid lumen] + 2 Ferrocytochrome c6 [thylakoid lumen] + Plastoquinone [thylakoid lumen]. cytochrome b6/f complex, no gene assigned.
- 4 H+ [cytosol] + 2 Ferrocytochrome c6 [thylakoid lumen] + 0.5 O2 [thylakoid lumen] -> 2 H+ [thylakoid lumen] + 2 Ferricytochrome c6 [thylakoid lumen] + H2O [thylakoid lumen]. cytochrome c oxidase, synechocystis (2 protons), no gene assigned.